Aminosugar metabolism in Bacteroides thetaiotaomicron VPI-5482
Subsystem of BT (mendessoares/MMinte), a genome-scale metabolic model of Bacteroides thetaiotaomicron VPI-5482. It holds 12 reactions and 15 genes.
The model file names no subsystems; reactions are grouped by the subsystem or pathway that their identifiers have in BiGG, VMH, KEGG or MetaCyc, so a group may be only a fragment of its pathway.

1. N-acetylgalactosamine kinase (6-phosphate)
   N-Acetyl-D-galactosamine + ATP C10H12N5O13P3 → N Acetyl D galactosamine 6 phosphate C8H16NO9P + ADP C10H12N5O10P2 + H+  (cytosol)

2. N-acetylgalactosamine-6-phosphate amidohydrolase
   N Acetyl D galactosamine 6 phosphate C8H16NO9P + H2O → Acetate + D Galactosamine 6 phosphate C6H14NO8P  (cytosol)
   Genes: BT_0675 or BT_0676 or BT_3588

3. Galactosamine-6-phosphate deaminase
   D Galactosamine 6 phosphate C6H14NO8P + H2O → Ammonium + tag6p-D  (cytosol)

4. N-Acyl-D-glucosamine 2-epimerase, EC 5.1.3.8
   N-Acetyl-D-glucosamine ⇌ N-Acetyl-D-mannosamine  (cytosol)
   Genes: BT_0437 or BT_0453 or BT_3605

5. UDP-N-acetyl-D-glucosamine 2-epimerase (Hydrolysis), EC 3.2.1.183, 5.1.3.14, 5.1.3.7
   H2O + UDP-N-acetyl-D-glucosamine ⇌ N-Acetyl-D-mannosamine + H+ + UDP C9H11N2O12P2  (cytosol)
   Genes: BT_0383 or BT_1203 or BT_0601 or BT_2944

6. 2-keto-3-deoxy-d-glycero-d-galacto-9-phosphonononic acid (KDN-9-P) synthase
   H2O + D-Mannose 6-phosphate + Phosphoenolpyruvate → 2-keto-3-deoxy-D-glycero-D-galactononic acid 9-phosphate + Phosphate  (cytosol)
   Genes: BT_1714

7. 2-keto-3deoxy-D-glycero-D-galactononic acid phosphohydrolase
   H2O + 2-keto-3-deoxy-D-glycero-D-galactononic acid 9-phosphate → 2-keto-3-deoxy-D-glycero-D-galactononic acid + Phosphate  (cytosol)
   Genes: BT_1713

8. CDPglucose 4,6-hydro-lyase
   CDP-glucose → cdpddg + H2O  (cytosol)
   Genes: BT_1350

9. hexokinase (D-glucosamine:ATP), EC 2.7.1.1, 2.7.1.8
   ATP C10H12N5O13P3 + D-Glucosamine → ADP C10H12N5O10P2 + D-Glucosamine 6-phosphate + H+  (cytosol)
   Genes: BT_2430

10. hexokinase (D-galactosamine:ATP)
   ATP C10H12N5O13P3 + D Galactosamine C6H13NO5 → ADP C10H12N5O10P2 + D Galactosamine 6 phosphate C6H14NO8P  (cytosol)

11. UDP-N-acetylglucosamine 1-carboxyvinyltransferase, EC 2.5.1.7
   Phosphoenolpyruvate + UDP-N-acetyl-D-glucosamine ⇌ Phosphate + UDP-N-acetyl-3-O-(1-carboxyvinyl)-D-glucosamine  (cytosol)
   Genes: BT_2005

12. UDP-glucosamine diphosphorylase
   D-Glucosamine 1-phosphate + H+ + UTP C9H11N2O15P3 → Diphosphate + UDP-glucosamine  (cytosol)

Genes: BT_0437, BT_0453, BT_3605, BT_1714, BT_0675, BT_0676, BT_3588, BT_1350, BT_2430, BT_1713, BT_0383, BT_1203, BT_0601, BT_2944, BT_2005